Escherichia_29 (cgj-tang/MAMBO_MCMC_run): Transport (part 2 of 2)
Organism: Escherichia coli MS 115-1
186 reactions and 274 genes.
The model file names no subsystems; reactions are grouped by the subsystem or pathway that their identifiers have in BiGG, VMH, KEGG or MetaCyc, so a group may be only a fragment of its pathway.

- H2O [cytosol_0] + ATP [cytosol_0] + Putrescine [extracellular_0] → ADP [cytosol_0] + Phosphate [cytosol_0] + H+ [cytosol_0] + Putrescine [cytosol_0]. putrescine transport via ABC system (EC 3.6.3.31), encoded by (fig|749537.3.peg.4380) and unknown gene and (fig|749537.3.peg.4378) and unknown gene and (fig|749537.3.peg.4379) and unknown genes.
- H+ [extracellular_0] + Glucuronate [extracellular_0] ⇌ H+ [cytosol_0] + Glucuronate [cytosol_0]. D glucuronate transport via proton symport reversible (EC 2.A.1.14.-), encoded by (fig|749537.3.peg.2018) or (fig|749537.3.peg.538).
- H+ [extracellular_0] + XAN [extracellular_0] ⇌ H+ [cytosol_0] + XAN [cytosol_0]. Xanthine ion-coupled transport (EC 2.A.40.-.-), encoded by (fig|749537.3.peg.3301) or (fig|749537.3.peg.2754).
- NADH [cytosol_0] + 4.5 H+ [cytosol_0] + Ubiquinone-8 [cytosol_0] ⇌ NAD [cytosol_0] + 3.5 H+ [extracellular_0] + Ubiquinol-8 [cytosol_0]. NADH dehydrogenase (ubiquinone-8 & 3.5 protons) (EC 1.6.5.3), encoded by (fig|749537.3.peg.2220) and (fig|749537.3.peg.2216) and (fig|749537.3.peg.2219) and (fig|749537.3.peg.2217) and (fig|749537.3.peg.2223) and (fig|749537.3.peg.2222) and (fig|749537.3.peg.2216) and (fig|749537.3.peg.2224) and (fig|749537.3.peg.2226) and (fig|749537.3.peg.2218) and (fig|749537.3.peg.2221) and (fig|749537.3.peg.2225) and (fig|749537.3.peg.2215) and (fig|749537.3.peg.2214).
- H2O [cytosol_0] + ATP [cytosol_0] + Gly-Gln [extracellular_0] → ADP [cytosol_0] + Phosphate [cytosol_0] + H+ [cytosol_0] + Gly-Gln [cytosol_0]. oligopeptide transporting ATPase (EC 3.6.3.23, 3.A.1.5.-), encoded by (fig|749537.3.peg.3281) or (fig|749537.3.peg.3283) or (fig|749537.3.peg.3282) or (fig|749537.3.peg.3875) or (fig|749537.3.peg.3285).
- H+ [extracellular_0] + Allantoin [extracellular_0] ⇌ H+ [cytosol_0] + Allantoin [cytosol_0]. allantoin transport in via proton symport, encoded by fig|749537.3.peg.2752.
- H+ [extracellular_0] + Phenylpropanoate [extracellular_0] ⇌ H+ [cytosol_0] + Phenylpropanoate [cytosol_0]. 3-phenylpropionate transport via proton symport, reversible, encoded by fig|749537.3.peg.4117.
- H+ [extracellular_0] + Deoxyinosine [extracellular_0] ⇌ H+ [cytosol_0] + Deoxyinosine [cytosol_0]. deoxyinosine transport in via proton symport, encoded by fig|749537.3.peg.4689.
- H2O [cytosol_0] + ATP [cytosol_0] + L-Arabinose [extracellular_0] → ADP [cytosol_0] + Phosphate [cytosol_0] + H+ [cytosol_0] + L-Arabinose [cytosol_0]. L arabinose transport via ABC system, encoded by (fig|749537.3.peg.312) or (fig|749537.3.peg.1114) or (fig|749537.3.peg.1113) or (fig|749537.3.peg.1112).
- H2O [cytosol_0] + ATP [cytosol_0] + Amylotriose [extracellular_0] → ADP [cytosol_0] + Phosphate [cytosol_0] + H+ [cytosol_0] + Amylotriose [cytosol_0]. ATP phosphohydrolase disaccharide importing (EC 3.6.3.18), encoded by ((fig|749537.3.peg.289) or (fig|749537.3.peg.3293) or (fig|749537.3.peg.1095)) or ((fig|749537.3.peg.1096) and (fig|749537.3.peg.1100) and (fig|749537.3.peg.1098) and (fig|749537.3.peg.1099)).
- H2O [cytosol_0] + ATP [cytosol_0] + Vitamin B12r [extracellular_0] → ADP [cytosol_0] + Phosphate [cytosol_0] + H+ [cytosol_0] + Vitamin B12r [cytosol_0]. ATP phosphohydrolase vitamin B12 importing (EC 3.6.3.33), encoded by (fig|749537.3.peg.1484) and (fig|749537.3.peg.3262) and (fig|749537.3.peg.1482).
- H+ [extracellular_0] + D-Galacturonate [extracellular_0] ⇌ H+ [cytosol_0] + D-Galacturonate [cytosol_0]. D galacturonate transport via proton symport reversible (EC 2.A.1.14.-), encoded by (fig|749537.3.peg.538) or (fig|749537.3.peg.2018).
- H+ [extracellular_0] + D-Alanine [extracellular_0] ⇌ H+ [cytosol_0] + D-Alanine [cytosol_0]. D alanine transport via proton symport (EC 2.A.3.1.-), encoded by (fig|749537.3.peg.2009) or ((fig|749537.3.peg.2009) and unknown gene).
- H+ [extracellular_0] + Cytosine [extracellular_0] ⇌ H+ [cytosol_0] + Cytosine [cytosol_0]. cytosine transport in via proton symport, encoded by (fig|749537.3.peg.20) and unknown gene.
- H2O [cytosol_0] + ATP [cytosol_0] + L-Aspartate [extracellular_0] → ADP [cytosol_0] + Phosphate [cytosol_0] + L-Aspartate [cytosol_0] + H+ [cytosol_0]. ATP phosphohydrolase polar amino acid importing (EC 3.6.3.21), encoded by ((fig|749537.3.peg.4000) or (fig|749537.3.peg.600)) and (fig|749537.3.peg.4001) and (fig|749537.3.peg.4002) and (fig|749537.3.peg.4003).
- H+ [extracellular_0] + D-Galactonate [extracellular_0] ⇌ H+ [cytosol_0] + D-Galactonate [cytosol_0]. D-galactonate transport via proton symport, reversible, encoded by (fig|749537.3.peg.385) or (fig|749537.3.peg.1242) or (fig|749537.3.peg.1243).
- H2O [cytosol_0] + ATP [cytosol_0] + K+ [extracellular_0] → ADP [cytosol_0] + Phosphate [cytosol_0] + H+ [cytosol_0] + K+ [cytosol_0]. K importing ATPase (EC 3.6.3.10, 3.6.3.12, 7.2.2.d), encoded by (fig|749537.3.peg.4175) or (fig|749537.3.peg.4174) or (fig|749537.3.peg.4176).
- H2O [cytosol_0] + ATP [cytosol_0] + Thyminose [extracellular_0] → ADP [cytosol_0] + Phosphate [cytosol_0] + H+ [cytosol_0] + Thyminose [cytosol_0]. monosaccharide transporting ATPase (EC 3.6.3.17), encoded by (fig|749537.3.peg.254) and (fig|749537.3.peg.252) and (fig|749537.3.peg.253) and (fig|749537.3.peg.255).
- H2O [cytosol_0] + ATP [cytosol_0] + Maltose [extracellular_0] → ADP [cytosol_0] + Phosphate [cytosol_0] + H+ [cytosol_0] + Maltose [cytosol_0]. Maltose-ABC transport (EC 3.6.3.18, 3.6.3.19, 3.A.1.1.-), encoded by ((fig|749537.3.peg.1095) or (fig|749537.3.peg.3293) or (fig|749537.3.peg.289)) or (fig|749537.3.peg.1096) or (fig|749537.3.peg.312) or ((fig|749537.3.peg.1100) and (fig|749537.3.peg.1099) and (fig|749537.3.peg.1098)).
- H+ [extracellular_0] + L-Lactate [extracellular_0] ⇌ H+ [cytosol_0] + L-Lactate [cytosol_0]. L-lactate reversible transport via proton symport, encoded by (fig|749537.3.peg.3352) or (fig|749537.3.peg.3353).
- Arsenate [cytosol_0] → Arsenate [extracellular_0]. Arsenate transporter, encoded by (fig|749537.3.peg.4571) or (fig|749537.3.peg.406).
- H2O [cytosol_0] + ATP [cytosol_0] + L-Glutamate [extracellular_0] → ADP [cytosol_0] + Phosphate [cytosol_0] + L-Glutamate [cytosol_0] + H+ [cytosol_0]. ATP phosphohydrolase polar amino acid importing (EC 3.6.3.21), encoded by ((fig|749537.3.peg.600) or (fig|749537.3.peg.4000)) and (fig|749537.3.peg.4001) and (fig|749537.3.peg.4002) and (fig|749537.3.peg.4003).
- Phosphate [cytosol_0] + H+ [cytosol_0] → Phosphate [extracellular_0] + H+ [extracellular_0]. Inorganic phosphate transporter (EC 2.A.20.-.-), encoded by (fig|749537.3.peg.418) or (fig|749537.3.peg.728).
- H+ [extracellular_0] + D-Mucic acid [extracellular_0] ⇌ H+ [cytosol_0] + D-Mucic acid [cytosol_0]. D galactarte transport via proton symport reversible (EC 2.A.3.1.-), encoded by ((fig|749537.3.peg.3818) or (fig|749537.3.peg.504)) or (fig|749537.3.peg.504).
- L-Tryptophan [extracellular_0] + H+ [extracellular_0] ⇌ L-Tryptophan [cytosol_0] + H+ [cytosol_0]. L-tryptophan transport in via proton symport (EC 2.A.3.1.-), encoded by (fig|749537.3.peg.2543) or (fig|749537.3.peg.3210) or ((fig|749537.3.peg.1222) or (fig|749537.3.peg.301)).
- 2 H+ [extracellular_0] + L-Malate [extracellular_0] ⇌ 2 H+ [cytosol_0] + L-Malate [cytosol_0]. Malate transport via proton symport (2 H), encoded by (fig|749537.3.peg.578) or (fig|749537.3.peg.577).
- Formate [extracellular_0] + H+ [extracellular_0] ⇌ Formate [cytosol_0] + H+ [cytosol_0]. formate transport in via proton symport, encoded by (fig|749537.3.peg.4525) or (fig|749537.3.peg.4795).
- Formate [cytosol_0] + 3 H+ [cytosol_0] + Ubiquinone-8 [cytosol_0] → CO2 [cytosol_0] + 2 H+ [extracellular_0] + Ubiquinol-8 [cytosol_0]. formate dehydrogenase (quinone-8: 2 protons) (EC 1.2.2.1), encoded by (fig|749537.3.peg.787) and (fig|749537.3.peg.786) and (fig|749537.3.peg.773) and (fig|749537.3.peg.2698) and (fig|749537.3.peg.785) and (fig|749537.3.peg.2697) and (fig|749537.3.peg.2696).
- H2O [cytosol_0] + ATP [cytosol_0] + Gly-Tyr [extracellular_0] → ADP [cytosol_0] + Phosphate [cytosol_0] + H+ [cytosol_0] + Gly-Tyr [cytosol_0]. Gly-Try ABC transporters (EC 3.A.1.5.-), encoded by (fig|749537.3.peg.3281) or (fig|749537.3.peg.3283) or (fig|749537.3.peg.3282) or (fig|749537.3.peg.3875) or (fig|749537.3.peg.3285).
- H2O [cytosol_0] + ATP [cytosol_0] + Sulfate [extracellular_0] → ADP [cytosol_0] + Phosphate [cytosol_0] + Sulfate [cytosol_0] + H+ [cytosol_0]. sulfate transporting ATPase (EC 3.6.3.25), encoded by (fig|749537.3.peg.4714) or ((fig|749537.3.peg.4725) and (fig|749537.3.peg.4723) and (fig|749537.3.peg.4724) and (fig|749537.3.peg.4726)).
- H2O [cytosol_0] + ATP [cytosol_0] + fe3 [extracellular_0] → ADP [cytosol_0] + Phosphate [cytosol_0] + H+ [cytosol_0] + fe3 [cytosol_0]. ATP phosphohydrolase ferric ion transporting (EC 3.6.3.30, 7.2.2.e), encoded by unknown gene.
- H+ [cytosol_0] + Na+ [extracellular_0] ⇌ H+ [extracellular_0] + Na+ [cytosol_0]. Proton sodium antiport, encoded by fig|749537.3.peg.3104.
- H+ [extracellular_0] + Myristic acid [extracellular_0] ⇌ H+ [cytosol_0] + Myristic acid [cytosol_0]. Tetradecanoate transport via proton symport, encoded by fig|749537.3.peg.2156.
- H+ [extracellular_0] + D-Glucarate [extracellular_0] ⇌ H+ [cytosol_0] + D-Glucarate [cytosol_0]. D glucarate transport via proton symport reversible (EC 2.A.3.1.-), encoded by ((fig|749537.3.peg.3818) or (fig|749537.3.peg.504)) or (fig|749537.3.peg.504).
- Mn2+ [extracellular_0] + H+ [extracellular_0] → Mn2+ [cytosol_0] + H+ [cytosol_0]. manganese transport in via proton symport (EC 2.A.55.-.-), encoded by fig|749537.3.peg.4179.
- Co2+ [cytosol_0] ⇌ Co2+ [extracellular_0]. cobalt transport in/out via permease (no H+), encoded by (fig|749537.3.peg.1595) or (fig|749537.3.peg.1598).
- H+ [extracellular_0] + Guanosine [extracellular_0] ⇌ H+ [cytosol_0] + Guanosine [cytosol_0]. Guanosine ion-coupled transport, encoded by fig|749537.3.peg.4689.
- H2O [cytosol_0] + ATP [cytosol_0] + L-Methionine S-oxide [extracellular_0] → ADP [cytosol_0] + Phosphate [cytosol_0] + H+ [cytosol_0] + L-Methionine S-oxide [cytosol_0]. L-methionine S-oxide transport via ABC system, encoded by (fig|749537.3.peg.3600) and ((fig|749537.3.peg.1276) or (fig|749537.3.peg.3601)) and unknown gene.
- Cl- [cytosol_0] ⇌ Cl- [extracellular_0]. chlorideion transport out via diffusion, encoded by fig|749537.3.peg.4181.
- 2-Oxoglutarate [extracellular_0] + H+ [extracellular_0] ⇌ 2-Oxoglutarate [cytosol_0] + H+ [cytosol_0]. Transport of a ketoglutarate extracellular (EC 2.A.1.6.-), encoded by fig|749537.3.peg.4171.
- H2O [cytosol_0] + ATP [cytosol_0] + Hg2+ [cytosol_0] → ADP [cytosol_0] + Phosphate [cytosol_0] + H+ [cytosol_0] + Hg2+ [extracellular_0]. Mercury (Hg+2) ABC transporter, encoded by (fig|749537.3.peg.986) or (fig|749537.3.peg.3407) or (fig|749537.3.peg.102).
- H2O [cytosol_0] + ATP [cytosol_0] + Ala-Leu [extracellular_0] → ADP [cytosol_0] + Phosphate [cytosol_0] + H+ [cytosol_0] + Ala-Leu [cytosol_0]. oligopeptide transporting ATPase (EC 3.6.3.23, 3.A.1.5.-), encoded by (fig|749537.3.peg.3281) or (fig|749537.3.peg.3283) or (fig|749537.3.peg.3282) or (fig|749537.3.peg.3875) or (fig|749537.3.peg.3285).
- H+ [extracellular_0] + Aminoethanol [extracellular_0] ⇌ H+ [cytosol_0] + Aminoethanol [cytosol_0]. ethanolamine transport in/out via proton symport (EC 2.A.3.5.-), encoded by fig|749537.3.peg.4747.
- H2O [cytosol_0] + ATP [cytosol_0] + gly-asp-L [extracellular_0] → ADP [cytosol_0] + Phosphate [cytosol_0] + H+ [cytosol_0] + gly-asp-L [cytosol_0]. oligopeptide transporting ATPase (EC 3.6.3.23), encoded by (fig|749537.3.peg.3281) or (fig|749537.3.peg.3283) or (fig|749537.3.peg.3282) or (fig|749537.3.peg.3875) or (fig|749537.3.peg.3285).
- H+ [extracellular_0] + Nitrate [extracellular_0] ⇌ H+ [cytosol_0] + Nitrate [cytosol_0]. nitrate transport in via proton symport, encoded by fig|749537.3.peg.2044.
- 2 H+ [cytosol_0] + Nitrate [cytosol_0] + Ubiquinol-8 [cytosol_0] → H2O [cytosol_0] + 2 H+ [extracellular_0] + Nitrite [cytosol_0] + Ubiquinone-8 [cytosol_0]. Nitrate reductase (Ubiquinol-8) (EC 1.7.99.4), encoded by (((fig|749537.3.peg.2779) or (fig|749537.3.peg.2511)) and ((fig|749537.3.peg.2512) or (fig|749537.3.peg.2778)) and ((fig|749537.3.peg.2781) or (fig|749537.3.peg.2509)) and ((fig|749537.3.peg.2510) or (fig|749537.3.peg.2780))) or (fig|749537.3.peg.2494) or ((fig|749537.3.peg.2493) and (fig|749537.3.peg.2490) and (fig|749537.3.peg.2491) and (fig|749537.3.peg.2492)).
- Phosphate [extracellular_0] + 3 Na+ [extracellular_0] ⇌ Phosphate [cytosol_0] + 3 Na+ [cytosol_0]. phosphate transport inout via three Na symporter (EC 2.A.58.-.-), encoded by fig|749537.3.peg.80.
- 2 H+ [cytosol_0] + H2 [cytosol_0] + 2-Demethylmenaquinone 8 [cytosol_0] → 2 H+ [extracellular_0] + 2-Demethylmenaquinol 8 [cytosol_0]. Hydrogenase (Demethylmenaquinone-8: 2 protons) (EC 1.18.99.1), encoded by ((fig|749537.3.peg.4449) or (fig|749537.3.peg.721)) and ((fig|749537.3.peg.4451) or (fig|749537.3.peg.718)).
- H2O [cytosol_0] + ATP [cytosol_0] + L-Arginine [extracellular_0] → ADP [cytosol_0] + Phosphate [cytosol_0] + L-Arginine [cytosol_0] + H+ [cytosol_0]. ATP phosphohydrolase polar amino acid importing (EC 3.6.3.21, 3.A.1.3.-), encoded by (fig|749537.3.peg.4372) or (fig|749537.3.peg.4374) or (fig|749537.3.peg.4370) or (fig|749537.3.peg.4373).
- H+ [extracellular_0] + HYXN [extracellular_0] ⇌ H+ [cytosol_0] + HYXN [cytosol_0]. Hypoxanthine ion-coupled transport, encoded by (fig|749537.3.peg.4596) or (fig|749537.3.peg.295) or (fig|749537.3.peg.1271).
- H2O [cytosol_0] + ATP [cytosol_0] + gly-pro-L [extracellular_0] → ADP [cytosol_0] + Phosphate [cytosol_0] + H+ [cytosol_0] + gly-pro-L [cytosol_0]. Dipeptide transport via ABC system (gly-pro-L) (EC 3.A.1.5.-), encoded by (fig|749537.3.peg.3281) or (fig|749537.3.peg.3283) or (fig|749537.3.peg.3282) or (fig|749537.3.peg.3875) or (fig|749537.3.peg.3285).
- H+ [extracellular_0] + Glycolate [extracellular_0] ⇌ H+ [cytosol_0] + Glycolate [cytosol_0]. glycolate transport via proton symport reversible, encoded by fig|749537.3.peg.748.
- H2O [cytosol_0] + ATP [cytosol_0] + H2S2O3 [extracellular_0] → ADP [cytosol_0] + Phosphate [cytosol_0] + H+ [cytosol_0] + H2S2O3 [cytosol_0]. thiosulfate transport via ABC system (EC 3.6.3.25, 7.3.2.d), encoded by (fig|749537.3.peg.4726) or (fig|749537.3.peg.4723).
- H2O [cytosol_0] + ATP [cytosol_0] + Maltohexaose [extracellular_0] → ADP [cytosol_0] + Phosphate [cytosol_0] + H+ [cytosol_0] + Maltohexaose [cytosol_0]. maltohexaose transport via ABC system, encoded by ((fig|749537.3.peg.1095) or (fig|749537.3.peg.289) or (fig|749537.3.peg.3293)) or (fig|749537.3.peg.1099) or (fig|749537.3.peg.1100) or (fig|749537.3.peg.1096) or (fig|749537.3.peg.1098).
- H2O [cytosol_0] + ATP [cytosol_0] + Gly-Leu [extracellular_0] → ADP [cytosol_0] + Phosphate [cytosol_0] + H+ [cytosol_0] + Gly-Leu [cytosol_0]. Gly-Leu ABC transporters (EC 3.A.1.5.-), encoded by (fig|749537.3.peg.3281) or (fig|749537.3.peg.3283) or (fig|749537.3.peg.3282) or (fig|749537.3.peg.3875) or (fig|749537.3.peg.3285).
- H+ [extracellular_0] + Cyanate [extracellular_0] ⇌ H+ [cytosol_0] + Cyanate [cytosol_0]. Cyanate transport via proton symport, encoded by fig|749537.3.peg.25.
- H+ [extracellular_0] + L-Tyrosine [extracellular_0] ⇌ H+ [cytosol_0] + L-Tyrosine [cytosol_0]. TYRt6 (EC 2.A.3.1.-), encoded by (fig|749537.3.peg.3210) or (fig|749537.3.peg.1124).
- H2O [cytosol_0] + ATP [cytosol_0] + L-Isoleucine [extracellular_0] → ADP [cytosol_0] + Phosphate [cytosol_0] + H+ [cytosol_0] + L-Isoleucine [cytosol_0]. nonpolar amino acid transporting ATPase (EC 3.6.3.22), encoded by (fig|749537.3.peg.1003) or (fig|749537.3.peg.995) or (fig|749537.3.peg.1001) or (fig|749537.3.peg.1002) or (fig|749537.3.peg.1000).
- H+ [extracellular_0] + K+ [cytosol_0] ⇌ H+ [cytosol_0] + K+ [extracellular_0]. potassium transport out via proton antiport (EC 2.A.37.-.-), encoded by (fig|749537.3.peg.3358) or (fig|749537.3.peg.1952).
- O2 [extracellular_0] ⇌ O2 [cytosol_0]. O2 transport via diffusion, encoded by unknown gene.
- H2O [cytosol_0] + ATP [cytosol_0] + Vitamin B12 [extracellular_0] → ADP [cytosol_0] + Phosphate [cytosol_0] + H+ [cytosol_0] + Vitamin B12 [cytosol_0]. Vitamin ABC transport, encoded by (fig|749537.3.peg.3262) and (fig|749537.3.peg.1482) and (fig|749537.3.peg.1484).
- H+ [extracellular_0] + Choline [extracellular_0] ⇌ H+ [cytosol_0] + Choline [cytosol_0]. choline transport via proton symport, encoded by fig|749537.3.peg.376.
- H2O [cytosol_0] + ATP [cytosol_0] + gly-glu-L [extracellular_0] → ADP [cytosol_0] + Phosphate [cytosol_0] + H+ [cytosol_0] + gly-glu-L [cytosol_0]. Dipeptide transport via ABC system (gly-glu), encoded by (fig|749537.3.peg.3281) or (fig|749537.3.peg.3283) or (fig|749537.3.peg.3282) or (fig|749537.3.peg.3875) or (fig|749537.3.peg.3285).
- H+ [extracellular_0] + L-Valine [extracellular_0] ⇌ H+ [cytosol_0] + L-Valine [cytosol_0]. L-valine transport in via proton symport, encoded by fig|749537.3.peg.1909.
- H2O [cytosol_0] + ATP [cytosol_0] + Ala-Gln [extracellular_0] → ADP [cytosol_0] + Phosphate [cytosol_0] + H+ [cytosol_0] + Ala-Gln [cytosol_0]. oligopeptide transporting ATPase (EC 3.6.3.23, 3.A.1.5.-), encoded by (fig|749537.3.peg.3281) or (fig|749537.3.peg.3283) or (fig|749537.3.peg.3282) or (fig|749537.3.peg.3875) or (fig|749537.3.peg.3285).
- H+ [extracellular_0] + Uracil [extracellular_0] ⇌ H+ [cytosol_0] + Uracil [cytosol_0]. Uracil permease (EC 2.A.40.-.-), encoded by fig|749537.3.peg.4800.
- H2O [cytosol_0] + ATP [cytosol_0] + L-Glutamine [extracellular_0] → ADP [cytosol_0] + Phosphate [cytosol_0] + L-Glutamine [cytosol_0] + H+ [cytosol_0]. ATP phosphohydrolase polar amino acid importing (EC 3.6.3.21, 7.4.2.1), encoded by (fig|749537.3.peg.3554) and ((fig|749537.3.peg.3556) or (fig|749537.3.peg.3557)) and (fig|749537.3.peg.3555).
- H2O [cytosol_0] + ATP [cytosol_0] + met-L-ala-L [extracellular_0] → ADP [cytosol_0] + Phosphate [cytosol_0] + H+ [cytosol_0] + met-L-ala-L [cytosol_0]. Dipeptide transport via ABC system (met-ala) (EC 3.A.1.5.-), encoded by (fig|749537.3.peg.3281) or (fig|749537.3.peg.3283) or (fig|749537.3.peg.3282) or (fig|749537.3.peg.3875) or (fig|749537.3.peg.3285).
- H2O [cytosol_0] + ATP [cytosol_0] + L-Valine [extracellular_0] → ADP [cytosol_0] + Phosphate [cytosol_0] + H+ [cytosol_0] + L-Valine [cytosol_0]. nonpolar amino acid transporting ATPase (EC 3.6.3.22), encoded by (fig|749537.3.peg.1003) or (fig|749537.3.peg.995) or (fig|749537.3.peg.1001) or (fig|749537.3.peg.1002) or (fig|749537.3.peg.1000).
- H2O [cytosol_0] + ATP [cytosol_0] + gly-asn-L [extracellular_0] → ADP [cytosol_0] + Phosphate [cytosol_0] + H+ [cytosol_0] + gly-asn-L [cytosol_0]. Dipeptide transport via ABC system (gly-asn) (EC 3.A.1.5.-), encoded by (fig|749537.3.peg.3281) or (fig|749537.3.peg.3283) or (fig|749537.3.peg.3282) or (fig|749537.3.peg.3875) or (fig|749537.3.peg.3285).
- H+ [extracellular_0] + ocdca [extracellular_0] ⇌ H+ [cytosol_0] + ocdca [cytosol_0]. Octadecanoate transport via proton symport, encoded by fig|749537.3.peg.2156.
- K+ [extracellular_0] ⇌ K+ [cytosol_0]. Potassium uptake (EC 1.A.1.-.-), encoded by (fig|749537.3.peg.3553) or (fig|749537.3.peg.3384) or (fig|749537.3.peg.4224).
- H+ [extracellular_0] + LACT [extracellular_0] ⇌ H+ [cytosol_0] + LACT [cytosol_0]. Lactose transport via proton symport, encoded by fig|749537.3.peg.27.
- H2O [cytosol_0] + ATP [cytosol_0] + Ala-His [extracellular_0] → ADP [cytosol_0] + Phosphate [cytosol_0] + H+ [cytosol_0] + Ala-His [cytosol_0]. oligopeptide transporting ATPase (EC 3.6.3.23, 3.A.1.5.-), encoded by (fig|749537.3.peg.3281) or (fig|749537.3.peg.3283) or (fig|749537.3.peg.3282) or (fig|749537.3.peg.3875) or (fig|749537.3.peg.3285).
- H+ [extracellular_0] + L-Rhamnose [extracellular_0] ⇌ H+ [cytosol_0] + L-Rhamnose [cytosol_0]. L-rhamnose transport via proton symport, encoded by fig|749537.3.peg.2713.
- H2O [cytosol_0] + ATP [cytosol_0] + Thiamin [extracellular_0] → ADP [cytosol_0] + Phosphate [cytosol_0] + H+ [cytosol_0] + Thiamin [cytosol_0]. thiamine transport via ABC system (EC 7.6.2.p), encoded by (fig|749537.3.peg.3159) and (fig|749537.3.peg.3160) and (fig|749537.3.peg.3161).
- L-Phenylalanine [extracellular_0] + H+ [extracellular_0] ⇌ L-Phenylalanine [cytosol_0] + H+ [cytosol_0]. PHEt6 (EC 2.A.3.1.-), encoded by (fig|749537.3.peg.4059) and (fig|749537.3.peg.3210).
- 2 Phosphate [cytosol_0] + L-Fucose 1-phosphate [extracellular_0] ⇌ 2 Phosphate [extracellular_0] + L-Fucose 1-phosphate [cytosol_0]. Fucose 1-phosphate transport via phosphate antiport, encoded by fig|749537.3.peg.1269.
- CO2 [extracellular_0] ⇌ CO2 [cytosol_0]. CO2 transporter via diffusion, encoded by unknown gene.
- H2O [cytosol_0] + ATP [cytosol_0] + D-Glucose [extracellular_0] → ADP [cytosol_0] + Phosphate [cytosol_0] + D-Glucose [cytosol_0] + H+ [cytosol_0]. D-Glucose-ABC transport (EC 7.5.2.-), encoded by fig|749537.3.peg.312.
- H2O [cytosol_0] + D-Glucose [cytosol_0] + Ubiquinone-8 [extracellular_0] → H+ [cytosol_0] + GLCN [cytosol_0] + Ubiquinol-8 [extracellular_0]. Glucose dehydrogenase (ubiquinone-8 as acceptor), encoded by (fig|749537.3.peg.193) or (fig|749537.3.peg.3223).
- H2O [cytosol_0] + ATP [cytosol_0] + Heme [extracellular_0] → ADP [cytosol_0] + Phosphate [cytosol_0] + Heme [cytosol_0] + H+ [cytosol_0]. Heme transport via ABC system, encoded by unknown gene.
- Succinate [extracellular_0] + H+ [extracellular_0] ⇌ Succinate [cytosol_0] + H+ [cytosol_0]. Transport of succinate extracellular (EC 2.A.56.-.-), encoded by fig|749537.3.peg.4037.
- Succinate [extracellular_0] + 3 H+ [extracellular_0] ⇌ Succinate [cytosol_0] + 3 H+ [cytosol_0]. Succintate transport via proton symport (3 H), encoded by (fig|749537.3.peg.4284) and (fig|749537.3.peg.4246).
- Succinate [extracellular_0] + 2 H+ [extracellular_0] ⇌ Succinate [cytosol_0] + 2 H+ [cytosol_0]. succinate transport via proton symport (2 H), encoded by (fig|749537.3.peg.578) or (fig|749537.3.peg.577).
- Succinate [cytosol_0] + Citrate [extracellular_0] ⇌ Succinate [extracellular_0] + Citrate [cytosol_0]. Citrate transport via succinate antiport, encoded by (fig|749537.3.peg.1168) or (fig|749537.3.peg.4047).
- L-Proline [extracellular_0] + Na+ [extracellular_0] ⇌ L-Proline [cytosol_0] + Na+ [cytosol_0]. NaProline L symporter, encoded by fig|749537.3.peg.4399.
- L-Proline [cytosol_0] ⇌ L-Proline [extracellular_0]. EX_pro_L_e, encoded by fig|749537.3.peg.4297.
- H+ [extracellular_0] + L-Proline [extracellular_0] ⇌ H+ [cytosol_0] + L-Proline [cytosol_0]. L-proline transport in via proton symport, encoded by fig|749537.3.peg.4297.
- H2O [cytosol_0] + ATP [cytosol_0] + Cu2+ [extracellular_0] → ADP [cytosol_0] + Phosphate [cytosol_0] + Cu2+ [cytosol_0] + H+ [cytosol_0]. Copper transport via ABC system, encoded by (fig|749537.3.peg.3407) or (fig|749537.3.peg.986) or (fig|749537.3.peg.102).
- H2O [cytosol_0] + ATP [cytosol_0] + Cu2+ [cytosol_0] → ADP [cytosol_0] + Phosphate [cytosol_0] + Cu2+ [extracellular_0] + H+ [cytosol_0]. Copper transporting ATPase (EC 3.6.3.-, 3.6.3.4, 3.A.3.-.-), encoded by (fig|749537.3.peg.102) or (fig|749537.3.peg.986) or (fig|749537.3.peg.3407).
- H2O [cytosol_0] + ATP [cytosol_0] + Mg [extracellular_0] → ADP [cytosol_0] + Phosphate [cytosol_0] + H+ [cytosol_0] + Mg [cytosol_0]. Mg2 importing ATPase (EC 3.6.3.2, 7.2.2.m), encoded by unknown gene.
- Mg [cytosol_0] ⇌ Mg [extracellular_0]. magnesium transport in/out via permease (no H+) (EC 1.A.35.-.-), encoded by (fig|749537.3.peg.1598) or (fig|749537.3.peg.1595).
- H2O [cytosol_0] + ATP [cytosol_0] + D-Ribose [extracellular_0] → ADP [cytosol_0] + Phosphate [cytosol_0] + H+ [cytosol_0] + D-Ribose [cytosol_0]. monosaccharide transporting ATPase (EC 3.6.3.17), encoded by (fig|749537.3.peg.252) and (fig|749537.3.peg.254) and (fig|749537.3.peg.253) and (fig|749537.3.peg.255).
- H2O [cytosol_0] + ATP [cytosol_0] + D-Ribose [cytosol_0] → ADP [cytosol_0] + Phosphate [cytosol_0] + H+ [cytosol_0] + D-Ribose [extracellular_0]. D-ribose transport out via ABC system (EC 3.A.1.2.-), encoded by (fig|749537.3.peg.253) and (fig|749537.3.peg.254) and (fig|749537.3.peg.252) and (fig|749537.3.peg.255).